# Metabolic pathways - Pseudomonas fluorescens A506 (part 7 of 9)
KEGG pathway pfc01100
Organism: Pseudomonas fluorescens A506 (Prokaryotes > Bacteria > other Gammaproteobacteria > Pseudomonas)
Genes are placed on KEGG's reference pathway by orthology. The organism may not use every step.

Further reactions
* Pyruvate <=> (R)-Lactate. (R)-Lactate + NAD+ <=> Pyruvate + NADH + H+ (R00704, EC 1.1.1.28). Catalysed by D-lactate dehydrogenase: ldhA (PflA506_3160).
* Pyruvate <=> L-Cysteine. L-Cysteine + H2O <=> Hydrogen sulfide + Pyruvate + Ammonia (R00782, EC 4.4.1.1, 4.4.1.13, 4.4.1.28). Catalysed by cystathionine gamma-lyase: metC; cysteine-S-conjugate beta-lyase: PflA506_2910; L-cysteine desulfidase: PflA506_1290.
* L-Cystine <=> Thiocysteine. L-Cystine + H2O <=> Pyruvate + Ammonia + Thiocysteine (R02408, EC 4.4.1.1, 4.4.1.13). Catalysed by cystathionine gamma-lyase: metC; cysteine-S-conjugate beta-lyase: PflA506_2910.
* L-Cysteate <=> 3-Sulfopyruvate. L-Cysteate + 2-Oxoglutarate <=> 3-Sulfopyruvate + L-Glutamate (R02433, EC 2.6.1.1). Catalysed by aspartate aminotransferase: PflA506_4619; aspartate aminotransferase: PflA506_3766.
* D-Alanine <=> D-Alanyl-D-alanine. ATP + 2 D-Alanine <=> ADP + Orthophosphate + D-Alanyl-D-alanine (R01150, EC 6.3.2.4). Catalysed by D-alanine-D-alanine ligase: ddlA (PflA506_0689), ddlB (PflA506_0932).
* Pyruvate <=> Mercaptopyruvate. Mercaptopyruvate + Thioredoxin <=> Hydrogen sulfide + Pyruvate + Thioredoxin disulfide (R03105, EC 2.8.1.2). Catalysed by thiosulfate/3-mercaptopyruvate sulfurtransferase: rhdA (PflA506_0492), PflA506_5083.
* L-Cysteine <=> D-Cysteine (R00903, EC 5.1.1.10). Catalysed by amino-acid racemase: PflA506_2713.
* D-Cysteine <=> Pyruvate. D-Cysteine + H2O <=> Hydrogen sulfide + Ammonia + Pyruvate (R01874, EC 4.4.1.15). Catalysed by D-cysteine desulfhydrase: dcyD (PflA506_0248).
* Pyruvate <=> Acetate. Pyruvate + Ubiquinone + H2O <=> Acetate + Ubiquinol + CO2 (R03145, EC 1.2.5.1). Catalysed by pyruvate dehydrogenase (quinone): poxB (PflA506_2461).
* 3-Sulfinylpyruvate <=> 3-Sulfino-L-alanine. 3-Sulfino-L-alanine + 2-Oxoglutarate <=> 3-Sulfinylpyruvate + L-Glutamate (R02619, EC 2.6.1.1). Catalysed by aspartate aminotransferase: PflA506_4619; aspartate aminotransferase: PflA506_3766.
* L-Cysteine + [Enzyme]-cysteine <=> [Enzyme]-S-sulfanylcysteine. [Enzyme]-cysteine + L-Cysteine <=> [Enzyme]-S-sulfanylcysteine + L-Alanine (R07460, EC 2.8.1.7). Catalysed by cysteine desulfurase: PflA506_1952, iscS (PflA506_4375).
* Mercaptopyruvate <=> L-Cysteine. L-Cysteine + 2-Oxoglutarate <=> Mercaptopyruvate + Glutamate (R00896, EC 2.6.1.1). Catalysed by aspartate aminotransferase: PflA506_4619; aspartate aminotransferase: PflA506_3766.
* Phosphoenolpyruvate <=> Pyruvate. Nucleoside triphosphate + Pyruvate <=> NDP + Phosphoenolpyruvate (R02320, EC 2.7.1.40). Catalysed by pyruvate kinase: pyk_2, pyk_1.
* Oxaloacetate <=> L-Aspartate. L-Aspartate + H2O + Oxygen <=> Oxaloacetate + Ammonia + Hydrogen peroxide (R00357, EC 1.4.3.16). Catalysed by L-aspartate oxidase: nadB.
* Glyoxylate <=> Glycolate. Glycolate + NAD+ <=> Glyoxylate + NADH + H+ (R00717, EC 1.1.1.29). Catalysed by glycerate dehydrogenase: hprA.
* 2-Oxoglutarate <=> Succinyl-CoA. 2-Oxoglutarate + CoA + NAD+ <=> Succinyl-CoA + CO2 + NADH + H+ (R08549, EC 1.2.1.105). Catalysed by 2-oxoglutarate dehydrogenase E1 component: sucA; dihydrolipoyl dehydrogenase: lpdA, bkdC; 2-oxoglutarate dehydrogenase E2 component (dihydrolipoamide succinyltransferase): sucB.
* D-Glutamate <=> D-Glutamine. D-Glutamine + H2O <=> D-Glutamate + Ammonia (R01579, EC 3.5.1.2, 3.5.1.38). Catalysed by glutaminase: glsA; glutamin-(asparagin-)ase: ansB.
* L-Glutamine <=> D-Glutamine (R00579, EC 5.1.1.10). Catalysed by amino-acid racemase: PflA506_2713.
* (3S)-Citramalyl-CoA <=> Itaconyl-CoA. (3S)-Citramalyl-CoA <=> Itaconyl-CoA + H2O (R02491, EC 4.2.1.56). Catalysed by itaconyl-CoA hydratase / mesaconyl-C4 CoA hydratase: PflA506_2552.
* (3S)-Citramalyl-CoA <=> (S)-2-Methylmalate. Succinyl-CoA + (S)-2-Methylmalate <=> Succinate + (3S)-Citramalyl-CoA (R03154, EC 2.8.3.22). Catalysed by itaconate CoA-transferase: PflA506_2555.
* Long-chain acyl-[acyl-carrier protein] <=> 5'-Methylthioadenosine. Acyl-[acyl-carrier protein] + S-Adenosyl-L-methionine <=> Acyl-carrier protein + 5'-Methylthioadenosine + N-Acyl-L-homoserine lactone (R08940, EC 2.3.1.184). Catalysed by acyl homoserine lactone synthase: rhlI (PflA506_2538).
* 5'-Methylthioadenosine <=> 5'-S-Methyl-5'-thioinosine. 5'-Methylthioadenosine + H2O <=> 5'-S-Methyl-5'-thioinosine + Ammonia (R09660, EC 3.5.4.31). Catalysed by 5-methylthioadenosine/S-adenosylhomocysteine deaminase: PflA506_1693.
* Succinate semialdehyde <=> 2,4-Dihydroxyhept-2-enedioate. Succinate semialdehyde + Pyruvate <=> 2,4-Dihydroxyhept-2-enedioate (R01647, EC 4.1.2.52). Catalysed by 4-hydroxy-2-oxoheptanedioate aldolase: hpaI (PflA506_3401).
* 2-Methylpropanoyl-CoA <=> 2-Methylprop-2-enoyl-CoA. 2-Methylpropanoyl-CoA + Acceptor <=> 2-Methylprop-2-enoyl-CoA + Reduced acceptor (R02661, EC 1.3.8.1, 1.3.8.7). Catalysed by butyryl-CoA dehydrogenase: acdA; acyl-CoA dehydrogenase: PflA506_2553, PflA506_3255, PflA506_3876.
* 2-Methylprop-2-enoyl-CoA <=> (S)-3-Hydroxyisobutyryl-CoA. 2-Methylprop-2-enoyl-CoA + H2O <=> (S)-3-Hydroxyisobutyryl-CoA (R04224, EC 4.2.1.17). Catalysed by enoyl-CoA hydratase: fadB1x; 3-hydroxyacyl-CoA dehydrogenase / enoyl-CoA hydratase / 3-hydroxybutyryl-CoA epimerase: PflA506_3966; 3-hydroxyacyl-CoA dehydrogenase / enoyl-CoA hydratase / 3-hydroxybutyryl-CoA epimerase / enoyl-CoA isomerase: fadB.
* (S)-3-Hydroxyisobutyrate <=> (S)-Methylmalonate semialdehyde. (S)-3-Hydroxyisobutyrate + NAD+ <=> (S)-Methylmalonate semialdehyde + NADH + H+ (R05066, EC 1.1.1.31). Catalysed by 3-hydroxyisobutyrate dehydrogenase: mmsB (PflA506_4494).
* (S)-Methylmalonate semialdehyde <=> Propanoyl-CoA. (S)-Methylmalonate semialdehyde + CoA + NAD+ <=> Propanoyl-CoA + CO2 + NADH + H+ (R00935, EC 1.2.1.27). Catalysed by malonate-semialdehyde dehydrogenase (acetylating) / methylmalonate-semialdehyde dehydrogenase: mmsA.
* (S)-Methylmalonate semialdehyde <=> L-3-Aminoisobutanoate. L-Alanine + (S)-Methylmalonate semialdehyde <=> Pyruvate + L-3-Aminoisobutanoate (R04187, EC 2.6.1.18). Catalysed by beta-alanine--pyruvate transaminase: PflA506_0654.
* (S)-Methylmalonate semialdehyde <=> L-3-Aminoisobutanoate. L-3-Aminoisobutanoate + 2-Oxoglutarate <=> (S)-Methylmalonate semialdehyde + L-Glutamate (R04188, EC 2.6.1.22). Catalysed by 4-aminobutyrate aminotransferase / (S)-3-amino-2-methylpropionate transaminase / 5-aminovalerate transaminase: PflA506_1096.
* 2-Methylpropanoyl-CoA <=> [Dihydrolipoyllysine-residue (2-methylpropanoyl)transferase] S-(2-methylpropanoyl)dihydrolipoyllysine. 2-Methylpropanoyl-CoA + Enzyme N6-(dihydrolipoyl)lysine <=> CoA + [Dihydrolipoyllysine-residue (2-methylpropanoyl)transferase] S-(2-methylpropanoyl)dihydrolipoyllysine (R02662, EC 2.3.1.168). Catalysed by 2-oxoisovalerate dehydrogenase E2 component (dihydrolipoyl transacylase): bkdB.
* D-Phenylalanine <=> Phenylpyruvate. D-Phenylalanine + H2O + Quinone <=> Phenylpyruvate + Ammonia + Hydroquinone (R01374, EC 1.4.5.1). Catalysed by D-amino-acid dehydrogenase: PflA506_5030, dadA (PflA506_5252).
* Phenylpyruvate <=> 2-Hydroxyphenylacetate. Phenylpyruvate + Oxygen <=> 2-Hydroxyphenylacetate + CO2 (R01372, EC 1.13.11.27). Catalysed by 4-hydroxyphenylpyruvate dioxygenase: hppD.
* 2-Phenylacetamide <=> Phenylacetic acid. 2-Phenylacetamide + H2O <=> Phenylacetic acid + Ammonia (R02540, EC 3.5.1.4). Catalysed by amidase: PflA506_1354, PflA506_2896, pam (PflA506_4094).
* Phenylacetic acid <=> Phenylacetaldehyde. Phenylacetaldehyde + NAD+ + H2O <=> Phenylacetic acid + NADH + H+ (R02536, EC 1.2.1.39). Catalysed by phenylacetaldehyde dehydrogenase: styD (PflA506_3415).
* L-Phenylalanine <=> N-Acetyl-L-phenylalanine. Acetyl-CoA + L-Phenylalanine <=> CoA + N-Acetyl-L-phenylalanine (R00693, EC 2.3.1.53). Catalysed by L-phenylalanine/L-methionine N-acetyltransferase: PflA506_2714.
* L-Phenylalanine <=> Phenethylamine. L-Phenylalanine <=> Phenethylamine + CO2 (R00699, EC 4.1.1.28). Catalysed by aromatic-L-amino-acid/L-tryptophan decarboxylase: ddc.
* L-Phenylalanine <=> L-Tyrosine. Tetrahydrobiopterin + L-Phenylalanine + Oxygen <=> Dihydrobiopterin + L-Tyrosine + H2O (R01795, EC 1.14.16.1). Catalysed by phenylalanine-4-hydroxylase: phhA (PflA506_3764).
* L-Tyrosine + 3,4-Dihydroxy-L-phenylalanine <=> Dopaquinone. 3,4-Dihydroxy-L-phenylalanine + L-Tyrosine + Oxygen <=> Dopaquinone + 3,4-Dihydroxy-L-phenylalanine + H2O (R02078, EC 1.14.18.1). Catalysed by tyrosinase: melC2.
* 4-Hydroxyphenylacetaldehyde <=> 4-Hydroxyphenylacetate. 4-Hydroxyphenylacetaldehyde + NAD+ + H2O <=> 4-Hydroxyphenylacetate + NADH + H+ (R02695, EC 1.2.1.39). Catalysed by phenylacetaldehyde dehydrogenase: styD.
* 4-Hydroxyphenylacetate <=> 3,4-Dihydroxyphenylacetate. 4-Hydroxyphenylacetate + Oxygen + NADH + H+ <=> 3,4-Dihydroxyphenylacetate + NAD+ + H2O (R02698, EC 1.14.14.9). Catalysed by 4-hydroxyphenylacetate 3-monooxygenase: PflA506_3413.
* Mandelonitrile <=> Prunasin. Prunasin + H2O <=> Mandelonitrile + D-Glucose (R02558, EC 3.2.1.21). Catalysed by beta-glucosidase: bglX (PflA506_1358).
* Prunasin <=> Amygdalin. Prunasin + D-Glucose <=> Amygdalin + H2O (R02985, EC 3.2.1.21). Catalysed by beta-glucosidase: bglX.
* Quercetin <=> Isoquercitrin. Isoquercitrin + H2O <=> Quercetin + beta-D-Glucose (R13065, EC 3.2.1.21). Catalysed by beta-glucosidase: bglX.
* Itaconate <=> Itaconyl-CoA. ATP + Itaconate + CoA <=> ADP + Orthophosphate + Itaconyl-CoA (R02404, EC 6.2.1.5). Catalysed by succinyl-CoA synthetase alpha subunit: sucD; succinyl-CoA synthetase beta subunit: sucC.
* Itaconate <=> Itaconyl-CoA. Succinyl-CoA + Itaconate <=> Succinate + Itaconyl-CoA (R02407, EC 2.8.3.-). Catalysed by itaconate CoA-transferase: PflA506_2555.
* 2-Deoxy-5-keto-D-gluconic acid 6-phosphate <=> 2-Deoxy-5-keto-D-gluconic acid. 2-Deoxy-5-keto-D-gluconic acid + ATP <=> 2-Deoxy-5-keto-D-gluconic acid 6-phosphate + ADP (R05661, EC 2.7.1.92). Catalysed by 5-dehydro-2-deoxygluconokinase: PflA506_3035.
* D-Ribulose 5-phosphate <=> D-Ribulose. ATP + D-Ribulose <=> ADP + D-Ribulose 5-phosphate (R01526, EC 2.7.1.16). Catalysed by ribulokinase: PflA506_3369.
* GTP <=> GMP. GTP + H2O <=> GMP + Diphosphate (R00426, EC 3.6.1.9). Catalysed by nucleoside triphosphate diphosphatase: mazG.
* GTP <=> Guanosine 3'-diphosphate 5'-triphosphate. ATP + GTP <=> AMP + Guanosine 3'-diphosphate 5'-triphosphate (R00429, EC 2.7.6.5). Catalysed by GTP pyrophosphokinase: relA (PflA506_3814); GTP diphosphokinase / guanosine-3',5'-bis(diphosphate) 3'-diphosphatase: spoT (PflA506_5277).
* Guanosine 3'-diphosphate 5'-triphosphate <=> Guanosine 3',5'-bis(diphosphate). Guanosine 3'-diphosphate 5'-triphosphate + H2O <=> Guanosine 3',5'-bis(diphosphate) + Orthophosphate (R03409, EC 3.6.1.11, 3.6.1.40). Catalysed by exopolyphosphatase / guanosine-5'-triphosphate,3'-diphosphate pyrophosphatase: ppx (PflA506_5200).
* Guanosine 3',5'-bis(diphosphate) <=> GDP. Guanosine 3',5'-bis(diphosphate) + H2O <=> GDP + Diphosphate (R00336, EC 3.1.7.2). Catalysed by GTP diphosphokinase / guanosine-3',5'-bis(diphosphate) 3'-diphosphatase: spoT.
* GDP <=> GTP. GTP + Pyruvate <=> GDP + Phosphoenolpyruvate (R00430, EC 2.7.1.40). Catalysed by pyruvate kinase: pyk_2, pyk_1.
* GTP <=> 3',5'-Cyclic GMP. GTP <=> 3',5'-Cyclic GMP + Diphosphate (R00434, EC 4.6.1.1). Catalysed by adenylate cyclase, class 1: cyaA (PflA506_5226).
* Guanine <=> GMP. GMP + Diphosphate <=> Guanine + 5-Phospho-alpha-D-ribose 1-diphosphate (R01229, EC 2.4.2.22, 2.4.2.8). Catalysed by hypoxanthine phosphoribosyltransferase: PflA506_0887; xanthine phosphoribosyltransferase: xpt (PflA506_5246).
* Xanthine <=> Xanthosine 5'-phosphate. Xanthosine 5'-phosphate + Diphosphate <=> Xanthine + 5-Phospho-alpha-D-ribose 1-diphosphate (R02142, EC 2.4.2.22, 2.4.2.8). Catalysed by hypoxanthine phosphoribosyltransferase: PflA506_0887; xanthine phosphoribosyltransferase: xpt.
* Xanthosine 5'-phosphate <=> Xanthosine. Xanthosine 5'-phosphate + H2O <=> Xanthosine + Orthophosphate (R02719, EC 3.1.3.5). Catalysed by 5'-nucleotidase: PflA506_1756; 5'/3'-nucleotidase: surE.
* Xanthosine <=> Xanthine. Xanthosine + Orthophosphate <=> Xanthine + alpha-D-Ribose 1-phosphate (R02297, EC 2.4.2.1). Catalysed by purine/pyrimidine-nucleoside phosphorylase: PflA506_3703.
* dGTP <=> dGMP. dGTP + H2O <=> dGMP + Diphosphate (R01855, EC 3.6.1.-). Catalysed by XTP/dITP diphosphohydrolase: rdgB (PflA506_5067).
* dGTP <=> Deoxyguanosine. dGTP + H2O <=> Deoxyguanosine + Triphosphate (R01856, EC 3.1.5.1). Catalysed by dGTPase: dgt (PflA506_1786).
* Deoxyguanosine <=> dGMP. dGMP + H2O <=> Deoxyguanosine + Orthophosphate (R01968, EC 3.1.3.5). Catalysed by 5'-nucleotidase: PflA506_1756; 5'/3'-nucleotidase: surE.
* Dihydrofolate <=> Folate. Dihydrofolate + NAD+ <=> Folate + NADH + H+ (R02235, EC 1.5.1.3). Catalysed by dihydrofolate reductase: folA.
* Folate <=> Tetrahydrofolate. Tetrahydrofolate + 2 NAD+ <=> Folate + 2 NADH + 2 H+ (R00937, EC 1.5.1.3). Catalysed by dihydrofolate reductase: folA.
* Tetrahydrofolate <=> 10-Formyltetrahydrofolate. 10-Formyltetrahydrofolate + H2O <=> Formate + Tetrahydrofolate (R00944, EC 3.5.1.10). Catalysed by formyltetrahydrofolate deformylase: purU_1 (PflA506_4248), purU_2 (PflA506_4944).
* Folinic acid <=> 5,10-Methenyltetrahydrofolate. ATP + Folinic acid + H+ <=> ADP + Orthophosphate + 5,10-Methenyltetrahydrofolate (R02301, EC 6.3.3.2). Catalysed by 5-formyltetrahydrofolate cyclo-ligase: PflA506_5176.
* Tetrahydrofolate <=> 10-Formyltetrahydrofolate. L-Methionyl-tRNA + 10-Formyltetrahydrofolate <=> Tetrahydrofolate + N-Formylmethionyl-tRNA (R03940, EC 2.1.2.9). Catalysed by methionyl-tRNA formyltransferase: fmt (PflA506_0016).
* Tetrahydrofolate <=> 5,10-Methenyltetrahydrofolate. 5'-Phosphoribosylglycinamide + 5,10-Methenyltetrahydrofolate + H2O <=> 5'-Phosphoribosyl-N-formylglycinamide + Tetrahydrofolate (R04326, EC 2.1.2.2). Catalysed by phosphoribosylglycinamide formyltransferase 1: purN.
* Folate <=> Tetrahydrofolate. Tetrahydrofolate + 2 NADP+ <=> Folate + 2 NADPH + 2 H+ (R00940, EC 1.5.1.3). Catalysed by dihydrofolate reductase: folA.
* Dihydrofolate <=> Folate. Dihydrofolate + NADP+ <=> Folate + NADPH + H+ (R02236, EC 1.5.1.3). Catalysed by dihydrofolate reductase: folA.
* Thiosulfate <=> Sulfite. Thiosulfate + Cyanide ion <=> Sulfite + Thiocyanate (R01931, EC 2.8.1.1). Catalysed by thiosulfate/3-mercaptopyruvate sulfurtransferase: rhdA, PflA506_5083; thiosulfate sulfurtransferase: glpE (PflA506_4881).
* P1,P4-Bis(5'-adenosyl)tetraphosphate <=> ADP. P1,P4-Bis(5'-adenosyl)tetraphosphate + H2O <=> 2 ADP (R00125, EC 3.6.1.41). Catalysed by bis(5'-nucleosyl)-tetraphosphatase (symmetrical): apaH (PflA506_4880).
* AMP <=> Adenine. AMP + H2O <=> Adenine + D-Ribose 5-phosphate (R00182, EC 3.2.2.4). Catalysed by AMP nucleosidase: amn (PflA506_4682); pyrimidine/purine-5'-nucleotide nucleosidase: PflA506_1672.
* Adenosine <=> Adenine. Adenosine + Orthophosphate <=> Adenine + alpha-D-Ribose 1-phosphate (R01561, EC 2.4.2.1). Catalysed by purine-nucleoside/S-methyl-5'-thioadenosine phosphorylase / adenosine deaminase: PflA506_0768; purine/pyrimidine-nucleoside phosphorylase: PflA506_3703.
* AMP <=> Adenine. AMP + Diphosphate <=> Adenine + 5-Phospho-alpha-D-ribose 1-diphosphate (R00190, EC 2.4.2.7). Catalysed by adenine phosphoribosyltransferase: apt (PflA506_3875).
* ATP <=> AMP. ATP + H2O <=> AMP + Diphosphate (R00087, EC 3.6.1.9). Catalysed by nucleoside triphosphate diphosphatase: mazG.
* ATP <=> 3',5'-Cyclic AMP. ATP <=> 3',5'-Cyclic AMP + Diphosphate (R00089, EC 4.6.1.1). Catalysed by adenylate cyclase, class 1: cyaA.
* 3',5'-Cyclic AMP <=> AMP. 3',5'-Cyclic AMP + H2O <=> AMP (R00191, EC 3.1.4.53). Catalysed by 3',5'-cyclic-AMP phosphodiesterase: icc (PflA506_0483).
* dATP <=> dADP. dATP + Pyruvate <=> dADP + Phosphoenolpyruvate (R01138, EC 2.7.1.40). Catalysed by pyruvate kinase: pyk_2, pyk_1.
* dADP <=> dAMP. ATP + dAMP <=> ADP + dADP (R01547, EC 2.7.4.3). Catalysed by adenylate kinase: adk.
* dAMP <=> Deoxyadenosine. dAMP + H2O <=> Deoxyadenosine + Orthophosphate (R02088, EC 3.1.3.5). Catalysed by 5'-nucleotidase: PflA506_1756; 5'/3'-nucleotidase: surE.
* Dimethyl sulfone <=> Methanesulfonic acid. Dimethyl sulfone + 2 Reduced FMN + 2 Oxygen <=> Methanesulfonic acid + Formaldehyde + 2 FMN + 2 H2O (R10203, EC 1.14.14.35). Catalysed by dimethylsulfone monooxygenase: sfnG (PflA506_2962).
* Methanesulfonic acid <=> Sulfite. Methanesulfonic acid + Reduced FMN + Oxygen <=> FMN + Sulfite + H2O + Formaldehyde (R10206, EC 1.14.14.34, 1.14.14.5). Catalysed by FMN reductase: ssuE (PflA506_5150); alkanesulfonate monooxygenase: ssuD (PflA506_5148).
* L-Methionine <=> Methanethiol. L-Methionine + H2O <=> Methanethiol + Ammonia + 2-Oxobutanoate (R00654, EC 4.4.1.11). Catalysed by methionine-gamma-lyase: megL (PflA506_2292).
* L-Methionine <=> L-Methionine S-oxide. L-Methionine + Thioredoxin disulfide + H2O <=> L-Methionine S-oxide + Thioredoxin (R02025, EC 1.8.4.14). Catalysed by L-methionine (R)-S-oxide reductase: yebR (PflA506_1782).
* Cob(I)yrinate a,c diamide <=> Adenosyl cobyrinate a,c diamide. Cob(I)yrinate a,c diamide + ATP <=> Adenosyl cobyrinate a,c diamide + Triphosphate (R05220, EC 2.5.1.17). Catalysed by cob(I)alamin adenosyltransferase: PflA506_4238; cob(I)alamin adenosyltransferase: cobO.
* 1-(5'-Phosphoribosyl)-5-amino-4-imidazolecarboxamide <=> 5-Amino-4-imidazolecarboxyamide. 1-(5'-Phosphoribosyl)-5-amino-4-imidazolecarboxamide + Diphosphate <=> 5-Amino-4-imidazolecarboxyamide + 5-Phospho-alpha-D-ribose 1-diphosphate (R04378, EC 2.4.2.7). Catalysed by adenine phosphoribosyltransferase: apt.
* Hypoxanthine <=> Adenine. Adenine + H2O <=> Hypoxanthine + Ammonia (R01244, EC 3.5.4.2). Catalysed by adenine deaminase: add (PflA506_0646).
* IMP <=> Hypoxanthine. IMP + Diphosphate <=> Hypoxanthine + 5-Phospho-alpha-D-ribose 1-diphosphate (R01132, EC 2.4.2.8). Catalysed by hypoxanthine phosphoribosyltransferase: PflA506_0887.
* Dimethylallyl diphosphate <=> tRNA containing 6-isopentenyladenosine. Dimethylallyl diphosphate + tRNA adenine <=> Diphosphate + tRNA containing 6-isopentenyladenosine (R01122, EC 2.5.1.75). Catalysed by tRNA dimethylallyltransferase: miaA (PflA506_0505).
* 3-Methyl-2-oxobutanoic acid <=> L-Valine. L-Valine + Pyruvate <=> 3-Methyl-2-oxobutanoic acid + L-Alanine (R01215, EC 2.6.1.66). Catalysed by alanine-synthesizing transaminase: PflA506_1777.
* 3-Methyl-2-oxobutanoic acid <=> L-Valine. L-Valine + H2O + NAD+ <=> 3-Methyl-2-oxobutanoic acid + Ammonia + NADH + H+ (R01434, EC 1.4.1.9). Catalysed by leucine dehydrogenase: ldh (PflA506_1009).
* 3-Methyl-2-oxobutanoic acid <=> [Dihydrolipoyllysine-residue (2-methylpropanoyl)transferase] S-(2-methylpropanoyl)dihydrolipoyllysine. 3-Methyl-2-oxobutanoic acid + Enzyme N6-(lipoyl)lysine <=> [Dihydrolipoyllysine-residue (2-methylpropanoyl)transferase] S-(2-methylpropanoyl)dihydrolipoyllysine + CO2 (R01701, EC 1.2.4.4). Catalysed by 2-oxoisovalerate dehydrogenase E1 component subunit alpha: bkdA1; 2-oxoisovalerate dehydrogenase E1 component subunit beta: bkdA2.
* 2-Oxobutanoate <=> 2-(alpha-Hydroxypropyl)thiamine diphosphate. 2-Oxobutanoate + Thiamin diphosphate <=> 2-(alpha-Hydroxypropyl)thiamine diphosphate + CO2 (R10996, EC 1.2.4.4). Catalysed by 2-oxoisovalerate dehydrogenase E1 component subunit alpha: bkdA1; 2-oxoisovalerate dehydrogenase E1 component subunit beta: bkdA2.
* 2-(alpha-Hydroxypropyl)thiamine diphosphate <=> Enzyme N6-(S-propyldihydrolipoyl)lysine. 2-(alpha-Hydroxypropyl)thiamine diphosphate + Enzyme N6-(lipoyl)lysine <=> Enzyme N6-(S-propyldihydrolipoyl)lysine + Thiamin diphosphate (R10997, EC 1.2.4.4). Catalysed by 2-oxoisovalerate dehydrogenase E1 component subunit alpha: bkdA1; 2-oxoisovalerate dehydrogenase E1 component subunit beta: bkdA2.
* (S)-3-Methyl-2-oxopentanoic acid <=> L-Isoleucine. L-Isoleucine + NAD+ + H2O <=> (S)-3-Methyl-2-oxopentanoic acid + Ammonia + NADH + H+ (R02196, EC 1.4.1.9). Catalysed by leucine dehydrogenase: ldh.
* (S)-3-Methyl-2-oxopentanoic acid <=> [Dihydrolipoyllysine-residue (2-methylpropanoyl)transferase] S-(2-methylbutanoyl)dihydrolipoyllysine. (S)-3-Methyl-2-oxopentanoic acid + Enzyme N6-(lipoyl)lysine <=> [Dihydrolipoyllysine-residue (2-methylpropanoyl)transferase] S-(2-methylbutanoyl)dihydrolipoyllysine + CO2 (R04225, EC 1.2.4.4). Catalysed by 2-oxoisovalerate dehydrogenase E1 component subunit alpha: bkdA1; 2-oxoisovalerate dehydrogenase E1 component subunit beta: bkdA2.
* (S)-2-Methylbutanoyl-CoA <=> [Dihydrolipoyllysine-residue (2-methylpropanoyl)transferase] S-(2-methylbutanoyl)dihydrolipoyllysine. (S)-2-Methylbutanoyl-CoA + Enzyme N6-(dihydrolipoyl)lysine <=> CoA + [Dihydrolipoyllysine-residue (2-methylpropanoyl)transferase] S-(2-methylbutanoyl)dihydrolipoyllysine (R03174, EC 2.3.1.168). Catalysed by 2-oxoisovalerate dehydrogenase E2 component (dihydrolipoyl transacylase): bkdB.
* alpha-D-Glucose <=> D-Fructose (R00878, EC 5.3.1.5). Catalysed by xylose isomerase: xylA (PflA506_2232).
* D-Fructose <=> D-Fructose 6-phosphate. ATP + D-Fructose <=> ADP + D-Fructose 6-phosphate (R00760, EC 2.7.1.4). Catalysed by fructokinase: mtlZ (PflA506_2957).
* D-Fructose 1-phosphate <=> Glycerone phosphate. D-Fructose 1-phosphate <=> Glycerone phosphate + D-Glyceraldehyde (R02568, EC 4.1.2.13). Catalysed by fructose-bisphosphate aldolase, class II: fba.
* D-Fructose 1-phosphate <=> D-Fructose 1,6-bisphosphate. ATP + D-Fructose 1-phosphate <=> ADP + D-Fructose 1,6-bisphosphate (R13203, EC 2.7.1.56). Catalysed by 1-phosphofructokinase: fruK (PflA506_0794).
* D-Fructose <=> D-Fructose 1-phosphate. Protein N(pi)-phospho-L-histidine + D-Fructose <=> Protein histidine + D-Fructose 1-phosphate (R03232, EC 2.7.1.202). Catalysed by fructose PTS system EIIBC or EIIC component: fruA (PflA506_0795).
* alpha-D-Glucose <=> beta-D-Glucose (R01602, EC 5.1.3.3). Catalysed by aldose 1-epimerase: PflA506_2253, PflA506_3330.
* beta-D-Glucose <=> beta-D-Glucose 6-phosphate. ATP + beta-D-Glucose <=> ADP + beta-D-Glucose 6-phosphate (R01600, EC 2.7.1.2). Catalysed by glucokinase: glk.
* CTP <=> CMP. CTP + H2O <=> CMP + Diphosphate (R00515, EC 3.6.1.9, 3.6.1.-). Catalysed by nucleoside triphosphate diphosphatase: mazG; nucleoside triphosphate pyrophosphatase: maf_2 (PflA506_0853).
* CMP <=> Cytosine. CMP + H2O <=> Cytosine + D-Ribose 5-phosphate (R00510, EC 3.2.2.10). Catalysed by pyrimidine/purine-5'-nucleotide nucleosidase: PflA506_1672.
* CMP <=> Cytidine. CMP + H2O <=> Cytidine + Orthophosphate (R00511, EC 3.1.3.5). Catalysed by 5'-nucleotidase: PflA506_1756; 5'/3'-nucleotidase: surE.
* Uracil <=> Cytosine. Cytosine + H2O <=> Uracil + Ammonia (R00974, EC 3.5.4.1). Catalysed by cytosine/creatinine deaminase: codA (PflA506_2005).
* Cytidine <=> Cytosine. Cytidine + Orthophosphate <=> Cytosine + alpha-D-Ribose 1-phosphate (R02296, EC 2.4.2.2). Catalysed by purine/pyrimidine-nucleoside phosphorylase: PflA506_3703.
* CDP <=> CMP. ATP + CMP <=> ADP + CDP (R00512, EC 2.7.4.25). Catalysed by CMP/dCMP kinase: cmk (PflA506_1700).
* dCTP <=> dUTP. dCTP + H2O <=> dUTP + Ammonia (R02325, EC 3.5.4.13). Catalysed by dCTP deaminase: dcd (PflA506_1266).
* dUDP <=> dUMP. ATP + dUMP <=> ADP + dUDP (R02098, EC 2.7.4.9). Catalysed by dTMP kinase: tmk.
* L-Lysine <=> (3S)-3,6-Diaminohexanoate (R00461, EC 5.4.3.2). Catalysed by lysine 2,3-aminomutase: PflA506_1943.
* L-Serine <=> D-Serine (R00589, EC 5.1.1.10). Catalysed by amino-acid racemase: PflA506_2713.
* D-Serine <=> Pyruvate. D-Serine <=> Pyruvate + Ammonia (R00221, EC 4.3.1.18). Catalysed by D-serine dehydratase: PflA506_2392.
* L-Serine <=> Dehydroalanine. L-Serine <=> Dehydroalanine + H2O (R00590, EC 4.3.1.17). Catalysed by L-serine dehydratase: sdaB, tdcG, sdaA.
* L-Serine <=> L-Cysteine. L-Serine + Hydrogen sulfide <=> L-Cysteine + H2O (R00891, EC 4.2.1.22). Catalysed by cystathionine beta-synthase: PflA506_2874.
* L-Serine <=> 5,10-Methylenetetrahydromethanopterin. L-Serine + 5,6,7,8-Tetrahydromethanopterin <=> 5,10-Methylenetetrahydromethanopterin + Glycine + H2O (R09099, EC 2.1.2.1). Catalysed by glycine hydroxymethyltransferase: glyA_1, glyA_2.
* D-Glycerate <=> 2-Hydroxy-3-oxopropanoate. D-Glycerate + NAD+ <=> 2-Hydroxy-3-oxopropanoate + NADH + H+ (R01745, EC 1.1.1.60). Catalysed by 2-hydroxy-3-oxopropionate reductase: glxR (PflA506_1822).
* D-Glycerate <=> 2-Hydroxy-3-oxopropanoate. D-Glycerate + NADP+ <=> 2-Hydroxy-3-oxopropanoate + NADPH + H+ (R01747, EC 1.1.1.60). Catalysed by 2-hydroxy-3-oxopropionate reductase: glxR.
* Chitin <=> N-Acetyl-D-glucosamine. Chitin + H2O <=> N-Acetyl-D-glucosamine + Chitin (R01206, EC 3.2.1.14). Catalysed by chitinase: chiC (PflA506_3566).
* N-Acetyl-D-glucosamine <=> N-Acetyl-alpha-D-glucosamine 1-phosphate. N-Acetyl-D-glucosamine + ATP <=> N-Acetyl-alpha-D-glucosamine 1-phosphate + ADP (R08968, EC 2.7.1.162, 2.7.1.-). Catalysed by N-acetylmuramate 1-kinase: PflA506_4602, PflA506_4874.
* Chitin <=> Chitobiose. Chitin + H2O <=> Chitobiose + Chitin (R02334, EC 3.2.1.14). Catalysed by chitinase: chiC.
* Chitobiose <=> N-Acetyl-D-glucosamine. Chitobiose + H2O <=> 2 N-Acetyl-D-glucosamine (R00022, EC 3.2.1.52). Catalysed by beta-N-acetylhexosaminidase: nagZ (PflA506_1576).
* Uroporphyrinogen I <=> Coproporphyrinogen I. Uroporphyrinogen I <=> Coproporphyrinogen I + 4 CO2 (R04972, EC 4.1.1.37). Catalysed by uroporphyrinogen decarboxylase: hemE.
* Protoporphyrin <=> Magnesium protoporphyrin. ATP + Protoporphyrin + Magnesium cation + H2O <=> ADP + Orthophosphate + Magnesium protoporphyrin + 2 H+ (R03877, EC 6.6.1.1). Catalysed by magnesium chelatase subunit I: bchI (PflA506_2483).
* Heme <=> Heme O. Heme + H2O + trans,trans-Farnesyl diphosphate <=> Heme O + Diphosphate (R07411, EC 2.5.1.141). Catalysed by heme o synthase: cyoE_3 (PflA506_0065), cyoE_1 (PflA506_2194), cyoE_2 (PflA506_4428).
* Heme O <=> Heme A. Heme O + H2O + 2 Acceptor <=> Heme A + 2 Reduced acceptor (R07412, EC 1.17.99.9). Catalysed by heme a synthase: PflA506_0064.
* Hydroxyproline <=> L-1-Pyrroline-3-hydroxy-5-carboxylate. Hydroxyproline + NAD+ <=> L-1-Pyrroline-3-hydroxy-5-carboxylate + NADH + H+ (R03291, EC 1.5.1.2). Catalysed by pyrroline-5-carboxylate reductase: proC.
* Hydroxyproline <=> L-1-Pyrroline-3-hydroxy-5-carboxylate. Hydroxyproline + NADP+ <=> L-1-Pyrroline-3-hydroxy-5-carboxylate + NADPH + H+ (R03293, EC 1.5.1.2). Catalysed by pyrroline-5-carboxylate reductase: proC.
* alpha-D-Ribose 1-phosphate <=> D-Ribose 5-phosphate (R01057, EC 5.4.2.2). Catalysed by phosphoglucomutase: pgm; phosphomannomutase / phosphoglucomutase: algC.
* UMP <=> UTP. UTP + H2O <=> UMP + Diphosphate (R00662, EC 3.6.1.9, 3.6.1.-). Catalysed by nucleoside triphosphate diphosphatase: mazG; nucleoside triphosphate pyrophosphatase: maf_2; UTP pyrophosphatase: PflA506_4993.
* UMP <=> Uridine. UMP + H2O <=> Uridine + Orthophosphate (R00963, EC 3.1.3.5). Catalysed by 5'-nucleotidase: PflA506_1756; 5'/3'-nucleotidase: surE.
* UMP <=> Uracil. UMP + Diphosphate <=> Uracil + 5-Phospho-alpha-D-ribose 1-diphosphate (R00966, EC 2.4.2.9). Catalysed by uracil phosphoribosyltransferase: upp (PflA506_0886); pyrimidine operon attenuation protein / uracil phosphoribosyltransferase: pyrR (PflA506_5055).
* UMP <=> Uracil. UMP + H2O <=> Uracil + D-Ribose 5-phosphate (R12955, EC 3.2.2.10). Catalysed by pyrimidine/purine-5'-nucleotide nucleosidase: PflA506_1672.
* Riboflavin <=> FMN. FMN + H2O <=> Riboflavin + Orthophosphate (R00548, EC 3.1.3.102). Catalysed by FMN hydrolase / 5-amino-6-(5-phospho-D-ribitylamino)uracil phosphatase: PflA506_5234.
* Thiamin diphosphate <=> Thiamin monophosphate. Thiamin diphosphate + H2O <=> Thiamin monophosphate + Orthophosphate (R00615, EC 3.6.1.-). Catalysed by ribosome biogenesis GTPase / thiamine phosphate phosphatase: rsgA.
* Thiamin diphosphate <=> Thiamin triphosphate. Thiamin diphosphate + ADP <=> Thiamin triphosphate + AMP (R11319, EC 2.7.4.3). Catalysed by adenylate kinase: adk.
* Inositol 1-phosphate <=> myo-Inositol. Inositol 1-phosphate + H2O <=> myo-Inositol + Orthophosphate (R01185, EC 3.1.3.25). Catalysed by myo-inositol-1(or 4)-monophosphatase: suhB.
* myo-Inositol <=> 2,4,6/3,5-Pentahydroxycyclohexanone. myo-Inositol + NAD+ <=> 2,4,6/3,5-Pentahydroxycyclohexanone + NADH + H+ (R01183, EC 1.1.1.18). Catalysed by myo-inositol 2-dehydrogenase / D-chiro-inositol 1-dehydrogenase: PflA506_2262, iolG (PflA506_3030), PflA506_4595.
* 2,4,6/3,5-Pentahydroxycyclohexanone <=> 3D-3,5/4-Trihydroxycyclohexane-1,2-dione. 2,4,6/3,5-Pentahydroxycyclohexanone <=> 3D-3,5/4-Trihydroxycyclohexane-1,2-dione + H2O (R02782, EC 4.2.1.44). Catalysed by inosose dehydratase: iolE (PflA506_3034).
* 3D-3,5/4-Trihydroxycyclohexane-1,2-dione <=> 5-Deoxy-D-glucuronate. 3D-3,5/4-Trihydroxycyclohexane-1,2-dione + H2O <=> 5-Deoxy-D-glucuronate (R08603, EC 3.7.1.22). Catalysed by 3D-(3,5/4)-trihydroxycyclohexane-1,2-dione acylhydrolase (decyclizing): iolD (PflA506_3031).
* 5-Deoxy-D-glucuronate <=> 2-Deoxy-5-keto-D-gluconic acid (R08503, EC 5.3.1.30). Catalysed by 5-deoxy-glucuronate isomerase: iolB (PflA506_3033).
* Triacylated phosphatidyl-myo-inositol dimannoside <=> Triacylated phosphatidyl-myo-inositol trimannoside. GDP-D-mannose + Triacylated phosphatidyl-myo-inositol dimannoside <=> GDP + Triacylated phosphatidyl-myo-inositol trimannoside (R11994, EC 2.4.1.-). Catalysed by alpha-1,6-mannosyltransferase: PflA506_4245.
* Menaquinone <=> Menaquinol. Menaquinone + H+ + NADH <=> Menaquinol + NAD+ (R02964, EC 1.6.5.2). Catalysed by NAD(P)H dehydrogenase (quinone): PflA506_2922, PflA506_4754; NAD(P)H dehydrogenase (quinone): wrbA (PflA506_3165).
* 4-Hydroxybenzoate <=> 3,4-Dihydroxybenzoate. 4-Hydroxybenzoate + Oxygen + NADPH + H+ <=> 3,4-Dihydroxybenzoate + NADP+ + H2O (R01298, EC 1.14.13.2). Catalysed by p-hydroxybenzoate 3-monooxygenase: pobA (PflA506_1523).
* 2-Polyprenyl-6-methoxyphenol <=> 2-Polyprenyl-6-methoxy-1,4-benzoquinone. 2-Polyprenyl-6-methoxyphenol + Oxygen <=> 2-Polyprenyl-6-methoxy-1,4-benzoquinone + H2O (R08773, EC 1.14.13.-). Catalysed by 2-octaprenyl-6-methoxyphenol hydroxylase: ubiH.
